KBase model GCF_000334405.1: Terpenoid backbone biosynthesis
Organism: Blattabacterium sp. (Blatta orientalis) str. Tarazona
9 reactions and 4 genes.
The model file names no subsystems; reactions are grouped by the subsystem or pathway that their identifiers have in BiGG, VMH, KEGG or MetaCyc, so a group may be only a fragment of its pathway.

- 2 NADPH + 2 H+ + HMG-CoA → 2 NADP + CoA + Mevalonic acid in the cytosol. (R)-Mevalonate:NADP+ oxidoreductase (CoA acylating) (EC 1.1.1.34), no gene assigned. KEGG R02082.
- ATP + Mevalonic acid ⇌ ADP + H+ + 5-phosphomevalonate in the cytosol. ATP:(R)-mevalonate 5-phosphotransferase (EC 2.7.1.36), encoded by BLBBOR_RS00435. KEGG R02245.
- ATP + H+ + 5-phosphomevalonate → ADP + 5-diphosphomevalonate in the cytosol. ATP:(R)-5-phosphomevalonate phosphotransferase (EC 2.7.4.2), no gene assigned. KEGG R03245.
- ATP + 5-diphosphomevalonate → ADP + Phosphate + CO2 + Isopentenyldiphosphate in the cytosol. ATP:(R)-5-diphosphomevalonate carboxy-lyase (adding ATP; isopentenyl-diphosphate-forming) (EC 4.1.1.33), encoded by BLBBOR_RS01765. KEGG R01121.
- Isopentenyldiphosphate ⇌ DMAPP in the cytosol. Isopentenyl-diphosphate delta3-delta2-isomerase (EC 5.3.3.2), encoded by BLBBOR_RS00965. KEGG R01123.
- Isopentenyldiphosphate + DMAPP → PPi + H+ + Geranyldiphosphate in the cytosol. Dimethylallyl-diphosphate:isopentenyl-diphosphate (EC 2.5.1.1), no gene assigned. KEGG R01658.
- Isopentenyldiphosphate + Geranyldiphosphate → PPi + H+ + Farnesyldiphosphate in the cytosol. Geranyl-diphosphate:isopentenyl-diphosphate geranyltrans-transferase (EC 2.5.1.10), no gene assigned. KEGG R02003.
- 8 Isopentenyldiphosphate + Farnesyldiphosphate ⇌ 8 PPi + 8 H+ + Bactoprenyl diphosphate in the cytosol. Undecaprenyl diphosphate synthase (EC 2.5.1.31), encoded by BLBBOR_RS00445.
- 3 Isopentenyldiphosphate + Farnesyldiphosphate → 3 PPi + 3 H+ + all-trans-Hexaprenyl diphosphate in the cytosol. (2E,6E)-farnesyl-diphosphate:isopentenyl-diphosphate farnesyltranstransferase (adding 3 isopentenyl units) (EC 2.5.1.83), no gene assigned. KEGG R09245.

Genes: BLBBOR_RS00965, BLBBOR_RS01765, BLBBOR_RS00435, BLBBOR_RS00445